Alternate Carbon Metabolism in Corynebacterium variabile NRRL B 4201
Subsystem of EMBL GEMs Corynebacterium variabile NRRL B 4201, a genome-scale metabolic model of Corynebacterium variabile NRRL B 4201. It holds 84 reactions and 88 genes.
The model file names no subsystems; reactions are grouped by the subsystem or pathway that their identifiers have in BiGG, VMH, KEGG or MetaCyc, so a group may be only a fragment of its pathway.

- N-acetylmuramate 6-phosphate + H2O => N-Acetyl-D-glucosamine 6-phosphate + D-Lactate in the cytosol. N-acetylmuramate 6-phosphate hydrolase (EC 4.2.1.126), encoded by WP_030199258.1.
- N-Acetyl-D-glucosamine 6-phosphate + H2O => Acetate + D-Glucosamine 6-phosphate in the cytosol. N-acetylglucosamine-6-phosphate deacetylase (EC 3.5.1.25), encoded by WP_030193676.1.
- D-Glucosamine 6-phosphate + H2O => D-Fructose 6-phosphate + Ammonium in the cytosol. Glucosamine-6-phosphate deaminase (EC 3.5.99.6), encoded by WP_030197833.1.
- D-Mannose 6-phosphate <=> D-Fructose 6-phosphate in the cytosol. Mannose-6-phosphate isomerase (EC 5.3.1.8), encoded by WP_043417030.1 or WP_052358832.1 or WP_081920522.1.
- N-Acetyl-D-mannosamine 6-phosphate <=> N-Acetyl-D-glucosamine 6-phosphate in the cytosol. N-acetylmannosamine 6-phosphate epimerase (EC 5.1.3.9), no gene assigned.
- Methanol + Nicotinamide adenine dinucleotide <=> Formaldehyde + H+ + Nicotinamide adenine dinucleotide - reduced in the cytosol. Alcohol dehydrogenase (methanol) (EC 1.1.1.244), encoded by WP_030146684.1.
- D-Glyceraldehyde + H+ + Nicotinamide adenine dinucleotide - reduced <=> Glycerol + Nicotinamide adenine dinucleotide in the cytosol. Alcohol dehydrogenase (glycerol) (EC 1.1.1.72), encoded by WP_030146684.1.
- ATP + Glycerol => ADP + Glycerol 3-phosphate + H+ in the cytosol. Glycerol kinase (EC 2.7.1.30), encoded by WP_030146190.1 or WP_030146193.1.
- Nicotinamide adenine dinucleotide + Butanol <=> Butanal + H+ + Nicotinamide adenine dinucleotide - reduced in the cytosol. Alcohol dehydrogenase (butanol) (EC 1.1.1, 1.1.1.-), encoded by WP_030146684.1.
- Butanal + H2O + Nicotinamide adenine dinucleotide => Butyrate (n-C4:0) + 2 H+ + Nicotinamide adenine dinucleotide - reduced in the cytosol. Aldehyde dehydrogenase (butanal, NAD), encoded by WP_030203203.1.
- Butanal + H2O + Ferredoxin (oxidized form 4:2) <=> Butyrate (n-C4:0) + 3 H+ + Ferredoxin (reduced form 4:2) in the cytosol. Butyraldehyde:ferredoxin oxidoreductase, no gene assigned.
- (S)-3-Methyl-2-oxopentanoate + Coenzyme A + Ferredoxin (oxidized form 4:2) <=> CO2 + H+ + 2-Methylbutanoyl-CoA + Ferredoxin (reduced form 4:2) in the cytosol. 3-methyl-2-oxopentanoate dehydrogenase (ferredoxin), no gene assigned.
- H2O + Nicotinamide adenine dinucleotide + Phenylacetaldehyde <=> 2 H+ + Nicotinamide adenine dinucleotide - reduced + Phenylacetic acid in the cytosol. Aldehyde dehydrogenase (phenylacetaldehyde, NAD) (EC 1.2.1.5), encoded by WP_030195180.1 or WP_030202612.1.
- ATP + Coenzyme A + Phenylacetic acid => AMP + Phenylacetyl-CoA + Diphosphate in the cytosol. Phenylacetate-CoA ligase (EC 6.2.1.30), encoded by WP_030200606.1.
- H+ + Nicotinamide adenine dinucleotide phosphate - reduced + O2 + Phenylacetyl-CoA => H2O + Nicotinamide adenine dinucleotide phosphate + Ring 1,2-epoxyphenylacetyl-CoA in the cytosol. Ring 1,2-phenylacetyl-CoA epoxidase (NADPH), encoded by WP_030146539.1 and WP_030146541.1 and WP_030146542.1 and WP_030146543.1 and WP_081920286.1.
- Ring 1,2-epoxyphenylacetyl-CoA <=> 2-oxepin-2(3H)-ylideneacetyl-CoA in the cytosol. Ring 1,2-epoxyphenylacetyl-CoA isomerase (oxepin-CoA forming), encoded by WP_030194474.1.
- 2-oxepin-2(3H)-ylideneacetyl-CoA + 2 H2O + Nicotinamide adenine dinucleotide phosphate => 3-oxo-5,6-dehydrosuberyl-CoA + 2 H+ + Nicotinamide adenine dinucleotide phosphate - reduced in the cytosol. Oxepin-CoA hydrolase/ 3-oxo-5,6-dehydrosuberyl-CoA semialdehyde dehydrogenase (NADP+), no gene assigned.
- 3-oxo-5,6-dehydrosuberyl-CoA + Coenzyme A => 2,3-dehydroadipyl-CoA + Acetyl-CoA in the cytosol. 3-oxo-5,6-dehydrosuberyl-CoA thiolase (EC 2.3.1.223), encoded by WP_030194474.1 and WP_030199887.1.
- 2,3-dehydroadipyl-CoA + H2O <=> (3S)-3-Hydroxyadipyl-CoA in the cytosol. 2,3-dehydroadipyl-CoA hydratase (EC 4.2.1.17), encoded by WP_030146217.1.
- (3S)-3-Hydroxyadipyl-CoA + Nicotinamide adenine dinucleotide <=> H+ + Nicotinamide adenine dinucleotide - reduced + 3-Oxoadipyl-CoA in the cytosol. 3-hydroxyadipyl-CoA dehydrogenase (NAD+) (EC 1.1.1.35), encoded by WP_030200624.1.
- H2O + Nicotinamide adenine dinucleotide phosphate + Propanal => 2 H+ + Nicotinamide adenine dinucleotide phosphate - reduced + Propionate (n-C3:0) in the cytosol. Aldehyde dehydrogenase (propanal, NADP), encoded by WP_030200834.1.
- Allantoate + 2 H+ + 2 H2O => CO2 + 2 Ammonium + (-)-Ureidoglycolate in the cytosol. Allantoate amidohydrolase (EC 3.5.3.9), encoded by WP_052358627.1.
- N-Acetyl-D-mannosamine + ATP => N-Acetyl-D-mannosamine 6-phosphate + ADP + H+ in the cytosol. N-acetyl-D-mannosamine kinase (EC 2.7.1.60), no gene assigned.
- D Arabinose <=> D-Ribulose in the cytosol. L-fucose isomerase (EC 5.3.1.3), no gene assigned.
- L-Arabinose <=> L-Ribulose in the cytosol. L-arabinose isomerase (EC 5.3.1.4), encoded by WP_030194037.1.
- ATP + L-Ribulose => ADP + H+ + L-Ribulose 5-phosphate in the cytosol. L-ribulokinase (L-ribulose) (EC 2.7.1.16), encoded by WP_052358310.1.
- L-Ribulose 5-phosphate <=> D-Xylulose 5-phosphate in the cytosol. L-ribulose-phosphate 4-epimerase (EC 5.1.3.4), encoded by WP_030194034.1.
- H2O + 6pgg c => D-Glucose 6-phosphate + D-Glucose in the cytosol. 6-phospho-beta-glucosidase, encoded by WP_030197209.1.
- D-Glucose 1-phosphate <=> D-Glucose 6-phosphate in the cytosol. Phosphoglucomutase (EC 5.4.2.5), encoded by WP_030193804.1 or WP_030195022.1.
- D-Glucose 6-phosphate + UDPglucose => H+ + Alpha,alpha'-Trehalose 6-phosphate + UDP in the cytosol. Alpha,alpha-trehalose-phosphate synthase (UDP-forming) (EC 2.4.1.15), encoded by WP_081920525.1.
- H2O + Alpha,alpha'-Trehalose 6-phosphate => D-Glucose 6-phosphate + D-Glucose in the cytosol. Trehalose-6-phosphate hydrolase (EC 3.2.1.93), encoded by WP_030202901.1 or WP_081920361.1.
- D-Glucose <=> D-Fructose in the cytosol. Xylose isomerase (EC 5.3.1.5), encoded by WP_030203916.1.
- ATP + D-Fructose => ADP + D-Fructose 6-phosphate + H+ in the cytosol. Hexokinase (D-fructose:ATP) (EC 2.7.1.4), encoded by WP_030194336.1.
- H2O + Alpha,alpha'-Trehalose 6-phosphate => Phosphate + Trehalose in the cytosol. Trehalose-phosphatase (EC 3.1.3.12), encoded by WP_030199773.1.
- Trehalose <=> Maltose in the cytosol. Maltose trehalose isomerase (EC 5.4.99.16), encoded by WP_030193985.1 or WP_030195029.1.
- H2O + Cyclic diguanosine monophosphate => H+ + 5-Phosphoguanylyl(3->5)guanosine in the cytosol. 3,5-cyclic-nucleotide phosphodiesterase, encoded by WP_030196091.1 or WP_030197199.1 or WP_030203798.1 or WP_052358303.1 or WP_081920267.1 or WP_081920370.1.
- Cytidine + H2O => Cytosine + D-Ribose in the cytosol. Cytidine hydrolase (EC 3.2.2.8), encoded by WP_030196670.1.
- ATP + D-Ribose => ADP + H+ + Alpha-D-Ribose 5-phosphate in the cytosol. Ribokinase (EC 2.7.1.15), encoded by WP_030196671.1 or WP_030197212.1.
- Diacetylchitobiose-6-phosphate + H2O => N-Acetyl-D-glucosamine + N-Acetyl-D-glucosamine 6-phosphate in the cytosol. Diacetylchitobiose-6-phosphate hydrolase, encoded by WP_030197209.1.
- D-tartrate => H2O + Oxaloacetate in the cytosol. D(-)-tartrate dehydratase (EC 4.2.1.81), encoded by WP_030194324.1.
- H2O + Oxaloacetate + Propanoyl-CoA => 2-Methylcitrate + Coenzyme A + H+ in the cytosol. 2-methylcitrate synthase (EC 2.3.3.5), encoded by WP_030199105.1.
- H2O + Sucrose 6-phosphate => D-Fructose + D-Glucose 6-phosphate in the cytosol. Beta-fructofuranosidase (EC 3.2.1.26), no gene assigned.
- ATP + D-Fructose 1-phosphate => ADP + D-Fructose 1,6-bisphosphate + H+ in the cytosol. Fructose-1-phosphate kinase (EC 2.7.1.56), encoded by WP_030198372.1.
- H2O + Melibiose => D-Galactose + D-Glucose in the cytosol. A-galactosidase (melibiose) (EC 3.2.1.22), encoded by WP_030198164.1 or WP_030198633.1 or WP_030199764.1.
- ATP + D-Galactose <=> ADP + Alpha-D-Galactose 1-phosphate + H+ in the cytosol. Galactokinase (EC 2.7.1.6), encoded by WP_043416840.1.
- D-Glucarate => 5-Dehydro-4-deoxy-D-glucarate + H2O in the cytosol. Glucarate dehydratase (EC 4.2.1.40), encoded by WP_030202609.1.
- 5-Dehydro-4-deoxy-D-glucarate => 2-Hydroxy-3-oxopropanoate + Pyruvate in the cytosol. 5-dehydro-4-deoxyglucarate aldolase (EC 4.1.2.20), encoded by WP_030199550.1.
- Hydroxypyruvate <=> 2-Hydroxy-3-oxopropanoate in the cytosol. Hydroxypyruvate isomerase (EC 5.3.1.22), encoded by WP_030200437.1.
- Methylisocitrate <=> Pyruvate + Succinate in the cytosol. Methylisocitrate lyase (EC 4.1.3.30), encoded by WP_052358825.1.
- ATP + D-Gluconate => 6-Phospho-D-gluconate + ADP + H+ in the cytosol. Gluconokinase (EC 2.7.1.12), encoded by WP_030194374.1 or WP_030195402.1.
- D-Glucuronate <=> D-Fructuronate in the cytosol. Glucuronate isomerase (D-glucuronate) (EC 5.3.1.12), no gene assigned.
- D-Mannonate + Nicotinamide adenine dinucleotide <=> D-Fructuronate + H+ + Nicotinamide adenine dinucleotide - reduced in the cytosol. Mannonate oxidoreductase (EC 1.1.1.57), encoded by WP_052358801.1.
- H+ + Hydroxypyruvate + Nicotinamide adenine dinucleotide - reduced => (R)-Glycerate + Nicotinamide adenine dinucleotide in the cytosol. Hydroxypyruvate reductase (NADH) (EC 1.1.1.81), encoded by WP_030195109.1 or WP_030199493.1.
- Myo-Inositol + Nicotinamide adenine dinucleotide phosphate <=> H+ + Nicotinamide adenine dinucleotide phosphate - reduced + 2-Inosose in the cytosol. Ketoinositol reductase, encoded by WP_030200434.1.
- H2O + Lactose => D-Galactose + D-Glucose in the cytosol. B-galactosidase (EC 3.2.1.23), encoded by WP_030198555.1 or WP_030198620.1.
- H2O + Lactose => D-Galactose + D-Glucose in the periplasm. B-galactosidase (EC 3.2.1.23), encoded by WP_030198555.1.
- H2O + L-Lactaldehyde + Nicotinamide adenine dinucleotide => 2 H+ + L-Lactate + Nicotinamide adenine dinucleotide - reduced in the cytosol. Lactaldehyde dehydrogenase (EC 1.2.1.22), encoded by WP_030200834.1 or WP_030203203.1.
- H+ + L-Lactaldehyde + Nicotinamide adenine dinucleotide - reduced <=> (S)-Propane-1,2-diol + Nicotinamide adenine dinucleotide in the cytosol. Lacaldehyde reductase (S-propane-1,2-diol forming) (EC 1.1.1.77), encoded by WP_052358175.1.
- H2O + Maltoheptaose => D-Glucose + Maltohexaose in the cytosol. Maltodextrin glucosidase (maltoheptaose) (EC 3.2.1.20), encoded by WP_030198164.1 or WP_030199764.1.
- H2O + Maltohexaose => D-Glucose + Maltopentaose in the cytosol. Maltodextrin glucosidase (maltohexaose) (EC 3.2.1.20), encoded by WP_030198164.1 or WP_030199764.1.
- H2O + Maltopentaose => D-Glucose + Maltotetraose in the cytosol. Maltodextrin glucosidase (maltopentaose) (EC 3.2.1.74), encoded by WP_030198164.1 or WP_030199764.1.
- H2O + Maltotetraose => D-Glucose + Maltotriose in the cytosol. Maltodextrin glucosidase (maltotetraose), encoded by WP_030198164.1 or WP_030199764.1.
- H2O + Maltotriose => D-Glucose + Maltose in the cytosol. Maltodextrin glucosidase (maltotriose) (EC 3.2.1.20), encoded by WP_030198164.1 or WP_030199764.1.
- Succinyl-CoA => (S)-Methylmalonyl-CoA in the cytosol. Methylmalonyl-CoA mutase, encoded by WP_030194957.1.
- H+ + (S)-Methylmalonyl-CoA => CO2 + Propanoyl-CoA in the cytosol. Methylmalonyl-CoA decarboxylase (EC 4.1.1.9), no gene assigned.
- (R)-Methylmalonyl-CoA <=> (S)-Methylmalonyl-CoA in the cytosol. Methylmalonyl-CoA epimerase (EC 5.1.99.1), encoded by WP_030194997.1 or WP_052358581.1.
- Succinyl-CoA => (R)-Methylmalonyl-CoA in the cytosol. Methylmalonyl-CoA mutase (EC 5.4.99.2), encoded by WP_030194957.1 or (WP_030203257.1 and WP_043416661.1).
- D-Mannonate => 2-Dehydro-3-deoxy-D-gluconate + H2O in the cytosol. D-mannonate hydrolyase (EC 4.2.1.8), no gene assigned.
- 2-Phosphoglycolate + H2O => Glycolate + Phosphate in the cytosol. Phosphoglycolate phosphatase (EC 3.1.3.18), encoded by WP_030146199.1 or WP_030146713.1 or WP_030193679.1.
- Glycolate + Ubiquinone-8 => Glyoxylate + Ubiquinol-8 in the cytosol. Glycolate oxidase, encoded by WP_030194125.1.
- Glycolate + Menaquinone 8 => Glyoxylate + Menaquinol 8 in the cytosol. Glycolate oxidase, encoded by WP_030194125.1.
- 2-Demethylmenaquinone 8 + Glycolate => 2-Demethylmenaquinol 8 + Glyoxylate in the cytosol. Glycolate oxidase, encoded by WP_030194125.1.
- D-Mannose 1-phosphate <=> D-Mannose 6-phosphate in the cytosol. Phosphomannomutase (EC 5.4.2.8), encoded by WP_030194316.1 or WP_030194742.1 or WP_030203194.1 or WP_052359005.1.
- 2-Deoxy-D-ribose 1-phosphate <=> 2-Deoxy-D-ribose 5-phosphate in the cytosol. Phosphopentomutase 2 (deoxyribose) (EC 5.4.2.7), no gene assigned.
- 2-Deoxy-D-ribose 5-phosphate => Acetaldehyde + Glyceraldehyde 3-phosphate in the cytosol. Deoxyribose-phosphate aldolase (EC 4.1.2.4), encoded by WP_081920665.1.
- Acetaldehyde + H2O + Nicotinamide adenine dinucleotide => Acetate + 2 H+ + Nicotinamide adenine dinucleotide - reduced in the cytosol. Aldehyde dehydrogenase (acetaldehyde, NAD) (EC 1.2.1.5), encoded by WP_030200834.1 or WP_030202612.1 or WP_030203203.1 or WP_052358175.1.
- Acetaldehyde + H2O + Nicotinamide adenine dinucleotide phosphate => Acetate + 2 H+ + Nicotinamide adenine dinucleotide phosphate - reduced in the cytosol. Aldehyde dehydrogenase (acetaldehyde, NADP) (EC 1.2.1.5), encoded by WP_030200834.1.
- H2O + Sucrose => D-Fructose + D-Glucose in the cytosol. Sucrose hydrolyzing enzyme (EC 3.2.1.48), no gene assigned.
- UDPglucose <=> UDPgalactose in the cytosol. UDPglucose 4-epimerase (EC 5.1.3.2), encoded by WP_030146385.1 or WP_030195777.1 or WP_030200577.1 or WP_030203390.1 or WP_081920658.1.
- H2O + Uridine => D-Ribose + Uracil in the cytosol. Uridine hydrolase (EC 3.2.2.3), encoded by WP_030196670.1.
- D-Xylose <=> D-Xylulose in the cytosol. Xylose isomerase (EC 5.3.1.5), encoded by WP_030203916.1.
- ATP + D-Xylulose => ADP + H+ + D-Xylulose 5-phosphate in the cytosol. Xylulokinase (EC 2.7.1.17), encoded by WP_030200952.1.
- Formyl-CoA + Oxalate <=> Formate + Oxalyl-CoA in the cytosol. Formyl-CoA Transferase (EC 2.8.3.16), encoded by WP_030201601.1.
- H+ + Oxalyl-CoA => CO2 + Formyl-CoA in the cytosol. Oxalyl-CoA decarboxylase (EC 4.1.1.8), no gene assigned.